One subsystem of Path2Models BMID000000140628, a genome-scale metabolic model of Burkholderia pseudomallei (strain 1106a): 34 reactions and 52 genes.
The model assigns no subsystems; reactions are grouped by the KEGG pathway of their KEGG reaction, so a group may be only a fragment of its pathway. Arrows are two-way because the pipeline did not curate directions.

reaction | equation | compartment | EC | gene rule | PMID
Succinate-semialdehyde:NADP+ oxidoreductase | 2 H(+) + succinate(2-) + NADPH <-> 4-oxobutanoate + H2O + NADP(+) | intracellular | 1.2.1.16, 1.2.1.79 | BURPS1106A_A0394 or MetaCyc_GHVF_4480_MONOMER | -
5-carboxymethyl-2-hydroxymuconic-semialdehyde:NADP+ oxidoreductase | H(+) + H(+) + (3E)-5-oxopent-3-ene-1,2,5-tricarboxylate + NADPH <-> 5-Carboxymethyl-2-hydroxymuconic semialdehyde + H2O + NADP(+) | intracellular | 1.1.1.312, 1.2.1.45 | BURPS1106A_A0940 | -
3,4-Dihydroxyphenylacetate:oxygen 2,3-oxidoreductase (decyclizing) | H(+) + 5-Carboxymethyl-2-hydroxymuconic semialdehyde <-> dioxygen + (3,4-dihydroxyphenyl)acetate | intracellular | 1.13.11.15 | BURPS1106A_A0941 or MetaCyc_GHVF_5025_MONOMER | -
3,4-Dihydroxyphenylacetaldehyde:NAD+ oxidoreductase | 2 H(+) + NADH(2-) + (3,4-dihydroxyphenyl)acetate <-> 3,4-dihydroxyphenylacetaldehyde + H2O + NAD(+) | intracellular | 1.2.1.29, 1.2.1.3, 1.2.1.5 | MetaCyc_GHVF_4577_MONOMER or MetaCyc_GHVF_4728_MONOMER or MetaCyc_GHVF_4901_MONOMER or MetaCyc_GHVF_5325_MONOMER or MetaCyc_GHVF_6631_MONOMER | -
Succinate-semialdehyde:NAD+ oxidoreductase | 2 H(+) + NADH(2-) + succinate(2-) <-> 4-oxobutanoate + H2O + NAD(+) | intracellular | 1.2.1.16, 1.2.1.24 | BURPS1106A_A0394 or MetaCyc_GHVF_4480_MONOMER | -
3,4-dihydroxyphenylethyleneglycol:NAD+ oxidoreductase | 3,4-dihydroxyphenylethyleneglycol + NAD(+) <-> H(+) + NADH(2-) + 3,4-dihydroxymandelaldehyde | intracellular | 1.1.1.1 | BURPS1106A_0866 or BURPS1106A_2097 or BURPS1106A_A2605 or BURPS1106A_A2642 or MetaCyc_GHVF_5776_MONOMER or MetaCyc_GHVF_865_MONOMER | -
3,4-Dihydroxymandelaldehyde:NAD+ oxidoreductase | H(+) + H(+) + NADH(2-) + 3,4-dihydroxymandelate <-> 3,4-dihydroxymandelaldehyde + H2O + NAD(+) | intracellular | 1.2.1.3, 1.2.1.5 | MetaCyc_GHVF_4577_MONOMER or MetaCyc_GHVF_4728_MONOMER or MetaCyc_GHVF_4901_MONOMER or MetaCyc_GHVF_5325_MONOMER or MetaCyc_GHVF_6631_MONOMER | -
5-carboxymethyl-2-hydroxymuconic-semialdehyde:NAD+ oxidoreductase | 2 H(+) + NADH(2-) + (3E)-5-oxopent-3-ene-1,2,5-tricarboxylate <-> 5-Carboxymethyl-2-hydroxymuconic semialdehyde + H2O + NAD(+) | intracellular | 1.1.1.312, 1.2.1.45, 1.2.1.60 | BURPS1106A_A0940 or MetaCyc_GHVF_5024_MONOMER | -
3-Methoxy-4-hydroxyphenylglycolaldehyde:NAD+ oxidoreductase | 2 H(+) + NADH(2-) + vanillylmandelate <-> 3-methoxy-4-hydroxyphenylglycolaldehyde + H2O + NAD(+) | intracellular | 1.2.1.3, 1.2.1.5 | MetaCyc_GHVF_4577_MONOMER or MetaCyc_GHVF_4728_MONOMER or MetaCyc_GHVF_4901_MONOMER or MetaCyc_GHVF_5325_MONOMER or MetaCyc_GHVF_6631_MONOMER | -
4-Hydroxyphenylethanol:NAD+ oxidoreductase | H(+) + NADH(2-) + (4-hydroxyphenyl)acetaldehyde <-> 2-(4-hydroxyphenyl)ethanol + NAD(+) | intracellular | 1.1.1.1, 1.1.1.90 | MetaCyc_GHVF_5776_MONOMER or MetaCyc_GHVF_865_MONOMER | -
4-hydroxy-2-oxo-heptandioate succinate semialdehyde-lyase (pyruvate-forming) | 4-oxobutanoate + pyruvate <-> 4-hydroxy-2-ketopimelate | intracellular | 4.1.2.-, 4.1.2.n4 | BURPS1106A_A0945 or MetaCyc_GHVF_5028_MONOMER | -
R04895 | 2-oxohept-3-enedioate + H2O <-> 4-hydroxy-2-ketopimelate | intracellular | 4.2.1.- | BURPS1106A_A0943 or MetaCyc_GHVF_5027_MONOMER | -
R04131 | H2O + 2-Oxohept-3-enedioate <-> 4-hydroxy-2-ketopimelate | intracellular | 4.2.1.- | BURPS1106A_A0943 | -
4-Hydroxyphenylpyruvate:oxygen oxidoreductase (hydroxylating,decarboxylating) | CO(2) + homogentisate <-> 3-(4-hydroxyphenyl)pyruvate + dioxygen | intracellular | 1.13.11.27 | BURPS1106A_3845 or BURPS1106A_A0481 or MetaCyc_GHVF_4566_MONOMER or MetaCyc_GHVF_3845_MONOMER | -
L-tyrosine:2-oxoglutarate aminotransferase | 2-oxoglutarate + L-tyrosine zwitterion <-> 3-(4-hydroxyphenyl)pyruvate + L-glutamate | intracellular | 2.6.1.1, 2.6.1.5, 2.6.1.57, 2.6.1.9 | BURPS1106A_0582 or BURPS1106A_2013 or BURPS1106A_3723 or BURPS1106A_A0506 or BURPS1106A_A1111 or BURPS1106A_A2971 | -
L-Tyrosine:oxygen oxidoreductase (deaminating) | H(+) + H2O + dioxygen + L-tyrosine zwitterion <-> H(+) + NH4(+) + 3-(4-hydroxyphenyl)pyruvate + hydrogen peroxide | intracellular | 1.4.3.2 | BURPS1106A_0582 or BURPS1106A_2013 or BURPS1106A_3723 or BURPS1106A_A0506 or BURPS1106A_A1111 or BURPS1106A_A2971 | -
L-tyrosine:pyruvate aminotransferase | pyruvate + L-tyrosine zwitterion <-> 3-(4-hydroxyphenyl)pyruvate + L-alanine zwitterion | intracellular | 2.6.1.58 | BURPS1106A_0582 or BURPS1106A_2013 or BURPS1106A_3723 or BURPS1106A_A0506 or BURPS1106A_A1111 or BURPS1106A_A2971 | -
Homogentisate:oxygen 1,2-oxidoreductase (decyclizing) | H(+) + 4-maleylacetoacetate <-> homogentisate + dioxygen | intracellular | 1.13.11.5 | BURPS1106A_3213 or MetaCyc_GHVF_3213_MONOMER | -
5,6-dihydroxyindole:oxygen oxidoreductase | 2 H2O + 2 indole-5,6-quinone <-> 2 5,6-dihydroxyindole + dioxygen | intracellular | 1.14.18.1 | BURPS1106A_A2352 | -
R03674 | H(+) + L-Dopachrome <-> CO(2) + 5,6-dihydroxyindole | intracellular | 1.14.18.1 | - | -
5-oxopent-3-ene-1,2,5-tricarboxylate carboxy-lyase | H(+) + 5-Carboxy-2-oxohept-3-enedioate <-> CO(2) + 2-oxohept-3-enedioate | intracellular | 4.1.1.68 | BURPS1106A_A0938 or BURPS1106A_A0939 | -
R04134 | 2-oxohept-3-enedioate <-> 2-Oxohept-3-enedioate | intracellular | 5.3.3.- | BURPS1106A_A0938 or BURPS1106A_A0939 | -
L-Tyrosine,L-dopa:oxygen oxidoreductase | L-dopa zwitterion + dioxygen + L-tyrosine zwitterion <-> L-dopaquinone zwitterion + H2O + L-dopa zwitterion | intracellular | 1.10.3.1, 1.14.18.1 | BURPS1106A_A2352 | -
1,2-Benzenediol:oxygen oxidoreductase | dioxygen + 2 L-tyrosine zwitterion <-> 2 L-dopa zwitterion | intracellular | 1.10.3.1, 1.14.18.1 | BURPS1106A_A2352 or MetaCyc_GHVF_6434_MONOMER | -
L-Tyrosine,tetrahydrobiopterin:oxygen oxidoreductase (3-hydroxylating) | 5,6,7,8-tetrahydrobiopterin + dioxygen + L-tyrosine zwitterion <-> H2O + D-erythro-7,8-dihydrobiopterin + L-dopa zwitterion | intracellular | 1.14.16.2 | BURPS1106A_A2352 | -
3,4-dihydroxy-L-phenylalanine:oxygen oxidoreductase | 2 L-dopa zwitterion + dioxygen <-> 2 L-dopaquinone zwitterion + 2 H2O | intracellular | 1.10.3.-, 1.10.3.1, 1.14.18.1 | MetaCyc_GHVF_6434_MONOMER | -
R03672 | L-Dopachrome + L-dopa zwitterion <-> L-dopaquinone zwitterion + leucodopachrome | intracellular | - | - | -
R02962 | H(+) + leucodopachrome <-> L-dopaquinone zwitterion | intracellular | - | - | -
3-Maleylpyruvate cis-trans-isomerase | 3-maleylpyruvate <-> 3-fumarylpyruvate | intracellular | 5.2.1.2, 5.2.1.4 | BURPS1106A_0575 | -
R04777 | H(+) + CoA + p-Hydroxyphenylacetylglycine <-> glycine + 4-Hydroxyphenylacetyl-CoA | intracellular | 2.3.1.- | BURPS1106A_2324 or BURPS1106A_3574 or BURPS1106A_A0578 | -
5-Carboxymethyl-2-hydroxymuconate delta2,delta4-2-oxo,delta3-isomerase | (3E)-5-oxopent-3-ene-1,2,5-tricarboxylate <-> 5-Carboxy-2-oxohept-3-enedioate | intracellular | 5.3.3.10 | BURPS1106A_A0942 | -
R03943 | H(+) + S-adenosyl-L-homocysteine + Hordenine <-> S-adenosyl-L-methionine + N-methyltyraminium | intracellular | 2.1.1.- | BURPS1106A_0537 or BURPS1106A_A1754 | -
4-Maleylacetoacetate cis-trans-isomerase | 4-maleylacetoacetate <-> 4-fumarylacetoacetate(2-) | intracellular | 5.2.1.2 | MetaCyc_GHVF_574_MONOMER | -
4-fumarylacetoacetate fumarylhydrolase | H2O + 4-fumarylacetoacetate(2-) <-> H(+) + acetoacetate + fumarate(2-) | intracellular | 3.7.1.2 | BURPS1106A_0438 or BURPS1106A_3212 or MetaCyc_GHVF_5167_MONOMER or MetaCyc_GHVF_5492_MONOMER or MetaCyc_GHVF_6955_MONOMER or MetaCyc_GHVF_437_MONOMER or MetaCyc_GHVF_3212_MONOMER | -

Genes: BURPS1106A_3845, BURPS1106A_A0481, MetaCyc_GHVF_4566_MONOMER, MetaCyc_GHVF_3845_MONOMER, BURPS1106A_A0394, MetaCyc_GHVF_4480_MONOMER, BURPS1106A_0866, BURPS1106A_2097, BURPS1106A_A2605, BURPS1106A_A2642, MetaCyc_GHVF_5776_MONOMER, MetaCyc_GHVF_865_MONOMER, BURPS1106A_0575, BURPS1106A_3213, MetaCyc_GHVF_3213_MONOMER, BURPS1106A_A0941, MetaCyc_GHVF_5025_MONOMER, BURPS1106A_2324, BURPS1106A_3574, BURPS1106A_A0578, BURPS1106A_A2352, MetaCyc_GHVF_6434_MONOMER, BURPS1106A_A0942, BURPS1106A_A0938, BURPS1106A_A0939, BURPS1106A_A0943, MetaCyc_GHVF_5027_MONOMER, BURPS1106A_A0945, MetaCyc_GHVF_5028_MONOMER, BURPS1106A_A0940, MetaCyc_GHVF_5024_MONOMER, BURPS1106A_0582, BURPS1106A_2013, BURPS1106A_3723, BURPS1106A_A0506, BURPS1106A_A1111, BURPS1106A_A2971, BURPS1106A_0537, BURPS1106A_A1754, BURPS1106A_0438, BURPS1106A_3212, MetaCyc_GHVF_5167_MONOMER, MetaCyc_GHVF_5492_MONOMER, MetaCyc_GHVF_6955_MONOMER, MetaCyc_GHVF_437_MONOMER, MetaCyc_GHVF_3212_MONOMER, MetaCyc_GHVF_4577_MONOMER, MetaCyc_GHVF_4728_MONOMER, MetaCyc_GHVF_4901_MONOMER, MetaCyc_GHVF_5325_MONOMER, MetaCyc_GHVF_6631_MONOMER, MetaCyc_GHVF_574_MONOMER

Subsystem: Tyrosine metabolism